AGORA2 Escherichia coli DEC14C: Squalene and cholesterol synthesis
Organism: Escherichia coli DEC14C
4 reactions and 7 genes.

- (R)-5-Diphosphomevalonate + ATP → ADP + CO2 + Isopentenyl diphosphate + phosphate in the cytosol. Diphosphomevalonate Decarboxylase, Cytosol, encoded by WP_000137657.1. MetaNetX MNXR68753.
- Isopentenyl diphosphate ⇌ Dimethylallyl diphosphate in the cytosol. Isopentenyl-Diphosphate D-Isomerase (EC 5.3.3.2), encoded by WP_001192814.1 or BD97_RS08250. Rhea 23287; KEGG R01123; MetaNetX MNXR100796.
- Farnesyl diphosphate ⇌ alpha-Farnesene + Diphosphate in the cytosol. (2E,6E)-farnesyl-diphosphate diphosphate-lyase(alpha-farnesene-forming), encoded by BD97_RS10800 or WP_001297933.1.
- ATP + (R)-mevalonate → (R)-5-phosphonatomevalonate(3-) + ADP + H+ in the cytosol. Mevalonate Kinase (ATP) Cytosol, encoded by BD97_RS10720 or WP_001219321.1. MetaNetX MNXR3507.